One subsystem of Clostridium scindens ATCC 35704 (cgj-tang/MAMBO_MCMC_run), a genome-scale metabolic model of [Clostridium] scindens ATCC 35704: 3 reactions and 7 genes.
The model file names no subsystems; reactions are grouped by the subsystem or pathway that their identifiers have in BiGG, VMH, KEGG or MetaCyc, so a group may be only a fragment of its pathway.

1. alanyl aminopeptidase (cys-gly), EC 3.4.11.1
   L-cysteinylglycine + Water => L-cysteine + Glycine  (cytosol)
   Genes: 0000000.0.peg.1151 or 0000000.0.peg.2253 or 0000000.0.peg.2358 or 0000000.0.peg.2813 or 0000000.0.peg.3232

2. 3',5'-bisphosphate nucleotidase, EC 3.1.3.7
   Water + adenosine 3',5'-bismonophosphate(4-) => AMP + hydrogenphosphate  (cytosol)

3. cysteine synthase, EC 2.5.1.47
   O-Acetyl-L-serine + Hydrogen sulfide => acetate + L-cysteine + proton  (cytosol)
   Genes: 411468.9.peg.1063 or 411468.9.peg.1887

Subsystem: Cysteine Metabolism